GCA_009680455.1 (dienerlab/2026_strain_course): acetate conversion to acetyl-CoA
Organism: an organism or community that the file does not name
3 reactions.

1. Acetate:CoA ligase (AMP-forming), EC 6.2.1.1
   ATP + CoA + Acetate → PPi + H+ + AMP + Acetyl-CoA  (cytosol)

2. ATP:acetate adenylyltransferase, EC 6.2.1.1
   ATP + Acetate → PPi + Acetyl adenylate  (cytosol)

3. acetyl adenylate:CoA acetyltransferase, EC 6.2.1.1
   CoA + Acetyl adenylate → H+ + AMP + Acetyl-CoA  (cytosol)